Generated by homology with MetaCyc database (JunGeng/Microbiota-D3): superpathway of 5-aminoimidazole ribonucleotide biosynthesis
Organism: Bacteroides ovatus
4 reactions and 4 genes.

1. phosphoribosylaminemdashglycine ligase;phosphoribosylglycinamidine synthetase;phosphoribosylglycinamide ligase, EC 6.3.4.13
   5-phospho-beta-D-ribosylamine + ATP + glycine → N1-(5-phospho-beta-D-ribosyl)glycinamide + ADP + H+ + phosphate  (system)
   Genes: purD [WP_004296700.1]

2. phosphoribosylglycinamide formyltransferase
   N1-(5-phospho-beta-D-ribosyl)glycinamide + ATP + formate → N2-formyl-N1-(5-phospho-beta-D-ribosyl)glycinamide + ADP + H+ + phosphate  (system)
   Genes: purT [WP_004318094.1]

3. phosphoribosylformylglycinamidine synthase;phosphoribosylformylglycinamide synthetase;phosphoribosylformylglycinamidine synthetase, EC 6.3.5.3
   N2-formyl-N1-(5-phospho-beta-D-ribosyl)glycinamide + ATP + L-glutamine + H2O → 2-(formamido)-N1-(5-phospho-beta-D-ribosyl)acetamidine + ADP + L-glutamate + H+ + phosphate  (system)
   Genes: purL [WP_004300954.1]

4. amidophosphoribosyltransferase;phosphoribosylpyrophosphate amidotransferase, EC 2.4.2.14
   5-phospho-beta-D-ribosylamine + L-glutamate + diphosphate ⇌ L-glutamine + 5-phospho-alpha-D-ribose 1-diphosphate + H2O  (system)
   Genes: Bovatus_RS23385 [WP_004302052.1]